# Cardiolipin Biosynthesis CL(18:2(9Z,12Z)/18:4(6Z,9Z,12Z,15Z)/20:4(5Z,8Z,11Z,14Z)/20:2(11Z,14Z)) (SMP0243865)

Organism: Homo sapiens
Category: Metabolite Pathway / Metabolic

## Description
Cardiolipin (CL) is an important component of the inner mitochondrial membrane where it constitutes about 20% of the total lipid composition. It is essential for the optimal function of numerous enzymes that are involved in mitochondrial energy metabolism (Wikipedia). Cardiolipin biosynthesis occurs mainly in the mitochondria, but there also exists an alternative synthesis route for CDP-diacylglycerol that takes place in the endoplasmic reticulum. This second route may supplement this pathway. All membrane-localized enzymes are coloured dark green in the image. First, dihydroxyacetone phosphate (or glycerone phosphate) from glycolysis is used by the cytosolic enzyme glycerol-3-phosphate dehydrogenase [NAD(+)] to synthesize sn-glycerol 3-phosphate. Second, the mitochondrial outer membrane enzyme glycerol-3-phosphate acyltransferase esterifies an acyl-group to the sn-1 position of sn-glycerol 3-phosphate to form 1-acyl-sn-glycerol 3-phosphate (lysophosphatidic acid or LPA). Third, the enzyme 1-acyl-sn-glycerol-3-phosphate acyltransferase converts LPA into phosphatidic acid (PA or 1,2-diacyl-sn-glycerol 3-phosphate) by esterifying an acyl-group to the sn-2 position of the glycerol backbone. PA is then transferred to the inner mitochondrial membrane to continue cardiolipin synthesis. Fourth, magnesium-dependent phosphatidate cytidylyltransferase catalyzes the conversion of PA into CDP-diacylglycerol. Fifth, CDP-diacylglycerol--glycerol-3-phosphate 3-phosphatidyltransferase synthesizes phosphatidylglycerophosphate (PGP). Sixth, phosphatidylglycerophosphatase and protein-tyrosine phosphatase dephosphorylates PGP to form phosphatidylglycerol (PG). Last, cardiolipin synthase catalyzes the synthesis of cardiolipin by transferring a phosphatidyl group from a second CDP-diacylglycerol to PG. It requires a divalent metal cation cofactor.

## Reactions among these elements
1. Dihydroxyacetone phosphate + NADH => Glycerol 3-phosphate + NAD; enzyme: Glycerol-3-phosphate dehydrogenase [NAD(+)], cytoplasmic (GPD1)
2. Linoleoyl-CoA + Glycerol 3-phosphate => Coenzyme A + LysoPA(18:2(9Z,12Z)/0:0); enzyme: Glycerol-3-phosphate acyltransferase (GPAM), glycerol-3-phosphate acyltransferase
3. LysoPA(18:2(9Z,12Z)/0:0) + Stearidonoyl-CoA => Coenzyme A + PA(18:2(9Z,12Z)/18:4(6Z,9Z,12Z,15Z)); enzyme: 1-Acyl-sn-glycerol-3-phosphate acyltransferase epsilon

## Proteins
Glycerol-3-phosphate dehydrogenase [NAD(+)], cytoplasmic (GPD1, P21695); 1-Acyl-sn-glycerol-3-phosphate acyltransferase epsilon (AGPAT5, Q9NUQ2); Phosphatidate cytidylyltransferase 2 (CDS2, O95674); CDP-diacylglycerol--glycerol-3-phosphate 3-phosphatidyltransferase, mitochondrial (PGS1, Q32NB8); Phosphatidylglycerophosphatase and protein-tyrosine phosphatase 1 (PTPMT1, Q8WUK0); Cardiolipin synthase (CRLS1, Q9UJA2); Glycerol-3-phosphate acyltransferase

## Genes in the diagram
GPAM

## Metabolites
CDP-DG(20:4(5Z,8Z,11Z,14Z)/20:2(11Z,14Z)); Coenzyme A; Cytidine monophosphate; Cytidine triphosphate; Dihydroxyacetone phosphate; Glycerol 3-phosphate; Hydrogen Ion; Linoleoyl-CoA; LysoPA(18:2(9Z,12Z)/0:0); NAD; NADH; PA(18:2(9Z,12Z)/18:4(6Z,9Z,12Z,15Z)); PG(16:0/16:0); Phosphate; Pyrophosphate; Stearidonoyl-CoA; Water

## References
PMID 16678169, PMID 21173190, PMID 22409430, PMID 18238778, PMID 24549054, PMID 7772607, PMID 14702039, PMID 17974005